# Cardiolipin Biosynthesis CL(i-12:0/i-14:0/22:0/22:0) (SMP0501272)

Organism: Mus musculus
Category: Metabolite Pathway / Metabolic

## Reactions among these elements
1. Dihydroxyacetone phosphate + NADH => Glycerol 3-phosphate + NAD; enzyme: Glycerol-3-phosphate dehydrogenase [NAD(+)], cytoplasmic (Gpd1)
2. Isododecanoyl-CoA + Glycerol 3-phosphate => Coenzyme A + LysoPA(i-12:0/0:0); enzyme: Glycerol-3-phosphate acyltransferase
3. LysoPA(i-12:0/0:0) + Isotetradecanoyl-CoA => PA(i-12:0/i-14:0) + Coenzyme A; enzyme: 1-Acyl-sn-glycerol-3-phosphate acyltransferase epsilon
4. Cytidine triphosphate + PA(i-12:0/i-14:0) => Pyrophosphate + CDP-DG(i-12:0/i-14:0); enzyme: Phosphatidate cytidylyltransferase 2
5. CDP-DG(i-12:0/i-14:0) + Glycerol 3-phosphate => PGP(i-12:0/i-14:0) + Cytidine monophosphate; enzyme: CDP-diacylglycerol--glycerol-3-phosphate 3-phosphatidyltransferase, mitochondrial

## Proteins
Glycerol-3-phosphate dehydrogenase [NAD(+)], cytoplasmic (Gpd1, P13707); Glycerol-3-phosphate dehydrogenase [NAD(+)], cytoplasmic (Gpd1, Q5DTS5); 1-Acyl-sn-glycerol-3-phosphate acyltransferase epsilon (Agpat5, Q9D1E8); 1-acyl-sn-glycerol-3-phosphate acyltransferase epsilon (Agpat5, Q8CGN6); Phosphatidate cytidylyltransferase 2 (Cds2, Q99L43); Phosphatidate cytidylyltransferase 2 (Cds2, Q6NSU1); CDP-diacylglycerol--glycerol-3-phosphate 3-phosphatidyltransferase, mitochondrial (Pgs1, Q8BHF7); CDP-diacylglycerol--glycerol-3-phosphate 3-phosphatidyltransferase, mitochondrial (Pgs1, Q8R4R7); Phosphatidylglycerophosphatase and protein-tyrosine phosphatase 1 (Ptpmt1, Q66GT5); Phosphatidylglycerophosphatase and protein-tyrosine phosphatase 1 (Ptpmt1, Q9D622); Glycerol-3-phosphate acyltransferase; Cardiolipin synthase

## Genes in the diagram
Gpam, Crls1

## Metabolites
CDP-DG(22:0/22:0); CDP-DG(i-12:0/i-14:0); Coenzyme A; Cytidine monophosphate; Cytidine triphosphate; Dihydroxyacetone phosphate; Glycerol 3-phosphate; Hydrogen Ion; Isododecanoyl-CoA; Isotetradecanoyl-CoA; LysoPA(i-12:0/0:0); NAD; NADH; PA(i-12:0/i-14:0); PG(16:0/16:0); PGP(i-12:0/i-14:0); Phosphate; Pyrophosphate; Water

## Summary
Cardiolipin (CL) is an important component of the inner mitochondrial membrane where it constitutes about 20% of the total lipid composition. It is essential for the optimal function of numerous enzymes that are involved in mitochondrial energy metabolism (Wikipedia). Cardiolipin biosynthesis occurs mainly in the mitochondria, but there also exists an alternative synthesis route for CDP-diacylglycerol that takes place in the endoplasmic reticulum. This second route may supplement this pathway. All membrane-localized enzymes are coloured dark green in the image. First, dihydroxyacetone phosphate (or glycerone phosphate) from glycolysis is used by the cytosolic enzyme glycerol-3-phosphate dehydrogenase [NAD(+)] to synthesize sn-glycerol 3-phosphate. Second, the mitochondrial outer membrane enzyme glycerol-3-phosphate acyltransferase esterifies an acyl-group to the sn-1 position of sn-glycerol 3-phosphate to form 1-acyl-sn-glycerol 3-phosphate (lysophosphatidic acid or LPA). Third, the enzyme 1-acyl-sn-glycerol-3-phosphate acyltransferase converts LPA into phosphatidic acid (PA or 1,2-diacyl-sn-glycerol 3-phosphate) by esterifying an acyl-group to the sn-2 position of the glycerol backbone. PA is then transferred to the inner mitochondrial membrane to continue cardiolipin synthesis. Fourth, magnesium-dependent phosphatidate cytidylyltransferase catalyzes the conversion of PA into CDP-diacylglycerol. Fifth, CDP-diacylglycerol--glycerol-3-phosphate 3-phosphatidyltransferase synthesizes phosphatidylglycerophosphate (PGP). Sixth, phosphatidylglycerophosphatase and protein-tyrosine phosphatase dephosphorylates PGP to form phosphatidylglycerol (PG). Last, cardiolipin synthase catalyzes the synthesis of cardiolipin by transferring a phosphatidyl group from a second CDP-diacylglycerol to PG. It requires a divalent metal cation cofactor.

## References
PMID 3027100, PMID 3755721, PMID 3015943, PMID 1721057, PMID 16682971, PMID 16141072